Lipoic acid metabolism - Synechococcus sp. NB0720_010
KEGG pathway syno00785
Organism: Synechococcus sp. NB0720_010 (Prokaryotes > Bacteria > Cyanobacteriota > Synechococcus)
Projected from a reference pathway through KEGG orthologs, so not all of it need apply to this organism.
Only part of this genome's gene assignments is listed here.
Class: Metabolism > Metabolism of cofactors and vitamins

Lipoic acid biosynthesis, plants and bacteria, octanoyl-ACP => dihydrolipoyl-E2/H (module M00881, complete in this genome)
(1) Octanoyl-[acp] => [Lipoyl-carrier protein E2]-N6-octanoyl-L-lysine. Octanoyl-[acp] + Lipoyl-carrier protein E2 <=> [Lipoyl-carrier protein E2]-N6-octanoyl-L-lysine + Acyl-carrier protein (R12427, EC 2.3.1.181). Catalysed by lipoyl(octanoyl) transferase: lipB (LY254_11245).
(2) [Lipoyl-carrier protein E2]-N6-octanoyl-L-lysine => Enzyme N6-(dihydrolipoyl)lysine. [Lipoyl-carrier protein E2]-N6-octanoyl-L-lysine + [Fe-S] cluster scaffold protein carrying a [4Fe-4S]2+ cluster + 2 S-Adenosyl-L-methionine + 2 Reduced [2Fe-2S] ferredoxin + 8 H+ <=> Enzyme N6-(dihydrolipoyl)lysine + [Fe-S] cluster scaffold protein + 2 Hydrogen sulfide + 4 Fe2+ + 2 L-Methionine + 2 5'-Deoxyadenosine + 2 Oxidized [2Fe-2S] ferredoxin (R12423, EC 2.8.1.8). Catalysed by lipoyl synthase: lipA (LY254_03945), lipA (LY254_06655).
(3) From the substrate of step 1: Octanoyl-[acp] => [Glycine cleavage system H]-N6-octanoyl-L-lysine. Octanoyl-[acp] + Glycine cleavage system H <=> [Glycine cleavage system H]-N6-octanoyl-L-lysine + Acyl-carrier protein (R12428, EC 2.3.1.181). Catalysed by lipoyl(octanoyl) transferase: lipB.
(4) [Glycine cleavage system H]-N6-octanoyl-L-lysine => Dihydrolipoylprotein. [Glycine cleavage system H]-N6-octanoyl-L-lysine + [Fe-S] cluster scaffold protein carrying a [4Fe-4S]2+ cluster + 2 S-Adenosyl-L-methionine + 2 Reduced [2Fe-2S] ferredoxin + 8 H+ <=> Dihydrolipoylprotein + [Fe-S] cluster scaffold protein + 2 Hydrogen sulfide + 4 Fe2+ + 2 L-Methionine + 2 5'-Deoxyadenosine + 2 Oxidized [2Fe-2S] ferredoxin (R12424, EC 2.8.1.8). Catalysed by lipoyl synthase: lipA.

Glycine cleavage system (module M00621, complete in this genome)
(1) Glycine + Lipoylprotein <=> [Protein]-S8-aminomethyldihydrolipoyllysine + CO2 (R03425, EC 1.4.4.2). Catalysed by glycine cleavage system P protein (glycine dehydrogenase): gcvP (LY254_09130).
(2) [Protein]-S8-aminomethyldihydrolipoyllysine + Tetrahydrofolate <=> Dihydrolipoylprotein + 5,10-Methylenetetrahydrofolate + Ammonia (R04125, EC 2.1.2.10). Catalysed by glycine cleavage system T protein (aminomethyltransferase): gcvT (LY254_08955).
(3) Dihydrolipoylprotein <=> Lipoylprotein. Dihydrolipoylprotein + NAD+ <=> Lipoylprotein + NADH + H+ (R03815, EC 1.8.1.4). Catalysed by dihydrolipoyl dehydrogenase: lpdA (LY254_04975).
(4) From the substrate of step 2: Glycine + Tetrahydrofolate => Ammonia + 5,10-Methylenetetrahydrofolate. Glycine + Tetrahydrofolate + NAD+ <=> 5,10-Methylenetetrahydrofolate + Ammonia + CO2 + NADH + H+ (R01221, EC 1.4.1.27). Catalysed by glycine cleavage system P protein (glycine dehydrogenase): gcvP; dihydrolipoyl dehydrogenase: lpdA; glycine cleavage system T protein (aminomethyltransferase): gcvT; glycine cleavage system H protein: gcvH (LY254_09125).

Further reactions
- Pyruvate + Thiamin diphosphate => 2-(alpha-Hydroxyethyl)thiamine diphosphate. Pyruvate + Thiamin diphosphate <=> 2-(alpha-Hydroxyethyl)thiamine diphosphate + CO2 (R00014, EC 1.2.4.1). Catalysed by pyruvate dehydrogenase E1 component subunit alpha: pdhA (LY254_11520).
- 2-(alpha-Hydroxyethyl)thiamine diphosphate + Enzyme N6-(lipoyl)lysine <=> [Dihydrolipoyllysine-residue acetyltransferase] S-acetyldihydrolipoyllysine + Thiamin diphosphate (R03270, EC 1.2.4.1). Catalysed by pyruvate dehydrogenase E1 component subunit alpha: pdhA.
- Enzyme N6-(dihydrolipoyl)lysine <=> Enzyme N6-(lipoyl)lysine. Enzyme N6-(dihydrolipoyl)lysine + NAD+ <=> Enzyme N6-(lipoyl)lysine + NADH + H+ (R07618, EC 1.8.1.4). Catalysed by dihydrolipoyl dehydrogenase: lpdA.

Modules complete in this genome
- Glycine cleavage system (M00621)
- Lipoic acid biosynthesis, plants and bacteria, octanoyl-ACP => dihydrolipoyl-E2/H (M00881)
